Citrate cycle (TCA cycle) in Limosilactobacillus fermentum
Subsystem of Lactobacillus fermentum strain 311 (Tjmoutinho/Lactobacillus), a genome-scale metabolic model of Limosilactobacillus fermentum. It holds 3 reactions and 2 genes.
The model file names no subsystems; reactions are grouped by the subsystem or pathway that their identifiers have in BiGG, VMH, KEGG or MetaCyc, so a group may be only a fragment of its pathway.

- L-Malate <=> H2O + Fumarate in the cytosol. (S)-malate hydro-lyase (fumarate-forming) (EC 4.2.1.2), encoded by 1613_._166_._peg_._89.
- NADP + Isocitrate <=> NADPH + H+ + Oxalosuccinate in the cytosol. Isocitrate:NADP+ oxidoreductase (decarboxylating) (EC 1.1.1.42), encoded by 1613_._166_._peg_._2141.
- H+ + Oxalosuccinate => CO2 + 2-Oxoglutarate in the cytosol. oxalosuccinate carboxy-lyase (2-oxoglutarate-forming) (EC 1.1.1.42, 4.1.1.-), encoded by 1613_._166_._peg_._2141.